Cardiolipin Biosynthesis CL(a-13:0/i-14:0/i-15:0/i-18:0) (SMP0046072, PW046978)

Organism: Homo sapiens
Category: Disease

Description
Cardiolipin (CL) is an important component of the inner mitochondrial membrane where it constitutes about 20% of the total lipid composition. It is essential for the optimal function of numerous enzymes that are involved in mitochondrial energy metabolism. (Wikipedia) Cardiolipin biosynthesis occurs mainly in the mitochondria, but there also exists an alternative synthesis route for CDP-diacylglycerol that takes place in the endoplasmic reticulum. This second route may supplement this pathway. All membrane-localized enzymes are coloured dark green in the image. First, dihydroxyacetone phosphate (or glycerone phosphate) from glycolysis is used by the cytosolic enzyme glycerol-3-phosphate dehydrogenase [NAD(+)] to synthesize sn-glycerol 3-phosphate. Second, the mitochondrial outer membrane enzyme glycerol-3-phosphate acyltransferase esterifies an acyl-group to the sn-1 position of sn-glycerol 3-phosphate to form 1-acyl-sn-glycerol 3-phosphate (lysophosphatidic acid or LPA). Third, the enzyme 1-acyl-sn-glycerol-3-phosphate acyltransferase converts LPA into phosphatidic acid (PA or 1,2-diacyl-sn-glycerol 3-phosphate) by esterifying an acyl-group to the sn-2 position of the glycerol backbone. PA is then transferred to the inner mitochondrial membrane to continue cardiolipin synthesis. Fourth, magnesium-dependent phosphatidate cytidylyltransferase catalyzes the conversion of PA into CDP-diacylglycerol. Fifth, CDP-diacylglycerol--glycerol-3-phosphate 3-phosphatidyltransferase synthesizes phosphatidylglycerophosphate (PGP). Sixth, phosphatidylglycerophosphatase and protein-tyrosine phosphatase dephosphorylates PGP to form phosphatidylglycerol (PG). Last, cardiolipin synthase catalyzes the synthesis of cardiolipin by transferring a phosphatidyl group from a second CDP-diacylglycerol to PG. It requires a divalent metal cation cofactor. Newly synthesized cardiolipins undergo remodeling, a process carried out by the enzyme tafazzin. A mutated tafazzin gene disrupts this post-synthetic remodeling and causes Barth syndrome (BTHS), an X-linked human disease (PMID: 16973164). BTHS patients seem to lack acyl specificity and consequently, many potential cardiolipin species can exist (PMID: 16226238).

Proteins
Phosphatidate cytidylyltransferase 2 (CDS2, O95674); Cardiolipin synthase (CRLS1, Q9UJA2); CDP-diacylglycerol--glycerol-3-phosphate 3-phosphatidyltransferase, mitochondrial (PGS1, Q32NB8); Glycerol-3-phosphate acyltransferase 1, mitochondrial (GPAM, Q9HCL2); Glycerol-3-phosphate dehydrogenase [NAD(+)], cytoplasmic (GPD1, P21695); Phosphatidylglycerophosphatase and protein-tyrosine phosphatase 1 (PTPMT1, Q8WUK0); 1-acyl-sn-glycerol-3-phosphate acyltransferase epsilon (AGPAT5, Q9NUQ2)

Metabolites
Anteisotridecanoyl-CoA; CDP-DG(a-13:0/i-14:0); CDP-DG(i-15:0/i-18:0); CL(a-13:0/i-14:0/i-15:0/i-18:0); Coenzyme A; Cytidine monophosphate; Cytidine triphosphate; Dihydroxyacetone phosphate; Glycerol 3-phosphate; Hydrogen Ion; Isotetradecanoyl-CoA; LPA(a-13:0/0:0); NAD; NADH; PA(a-13:0/i-14:0); PG(a-13:0/i-14:0); PGP(a-13:0/i-14:0); Phosphate; Pyrophosphate; Water

Reactions
1. NADH + Dihydroxyacetone phosphate + Hydrogen Ion => NAD + Glycerol 3-phosphate; catalysed by Glycerol-3-phosphate dehydrogenase [NAD(+)], cytoplasmic (GPD1)
2. Anteisotridecanoyl-CoA + Glycerol 3-phosphate => Coenzyme A + LPA(a-13:0/0:0); catalysed by Glycerol-3-phosphate acyltransferase 1, mitochondrial (GPAM)
3. LPA(a-13:0/0:0) + Isotetradecanoyl-CoA => Coenzyme A + PA(a-13:0/i-14:0); catalysed by 1-acyl-sn-glycerol-3-phosphate acyltransferase epsilon (AGPAT5)
4. Cytidine triphosphate + PA(a-13:0/i-14:0) => CDP-DG(a-13:0/i-14:0) + Pyrophosphate; catalysed by Phosphatidate cytidylyltransferase 2 (CDS2); EC 2.7.7.41
5. CDP-DG(a-13:0/i-14:0) + Glycerol 3-phosphate => Cytidine monophosphate + PGP(a-13:0/i-14:0); catalysed by CDP-diacylglycerol--glycerol-3-phosphate 3-phosphatidyltransferase, mitochondrial (PGS1); EC 2.7.8.5
6. Water + PGP(a-13:0/i-14:0) => PG(a-13:0/i-14:0) + Phosphate; catalysed by Phosphatidylglycerophosphatase and protein-tyrosine phosphatase 1 (PTPMT1)
7. CDP-DG(i-15:0/i-18:0) + PG(a-13:0/i-14:0) => Cytidine monophosphate + CL(a-13:0/i-14:0/i-15:0/i-18:0); catalysed by Cardiolipin synthase (CRLS1)

Linked pathways
Glycolysis via Dihydroxyacetone phosphate

References
PMID 16678169, PMID 21173190, PMID 22409430, PMID 18238778, PMID 16460752, PMID 24549054, PMID 7772607, PMID 14702039, PMID 17974005